Model Exported from COBRA Toolbox (emilpaulitz/PCM): Valine, leucine and isoleucine degradation
Organism: an organism or community that the file does not name
16 reactions and 44 genes.

reaction | equation | compartment | EC | gene rule | PMID
R01090: L-Leucine:2-oxoglutarate aminotransferase | alpha-Ketoglutarate, 2-Oxoglutarate + L-Leucine <=> Glutamate + 4-Methyl-2-oxopentanoate | chloroplast | 2.6.1.42 | IHE45_18G085900 | -
R01214: L-Valine:2-oxoglutarate aminotransferase | alpha-Ketoglutarate, 2-Oxoglutarate + L-Valine <=> Glutamate + 3-Methyl-2-oxobutanoate | chloroplast | 2.6.1.42 | IHE45_18G085900 | -
R02199: L-Isoleucine:2-oxoglutarate aminotransferase | alpha-Ketoglutarate, 2-Oxoglutarate + H+, proton + L-Isoleucine <=> Glutamate + (S)-3-Methyl-2-oxopentanoic acid | chloroplast | 2.6.1.42 | IHE45_18G085900 | -
R07603: rxn07434 | ThPP, Thiamine pyrophosphate + (S)-3-Methyl-2-oxopentanoic acid => CO2, carbon dioxide + 2-Methyl-1-hydroxybutyl-ThPP | chloroplast | 1.2.4.4 | lcl_JAFBII010000005.1_prot_KAH7680796.1_259 or lcl_JAFBII010000010.1_prot_KAH7671045.1_987 | -
R07599: rxn07430 | ThPP, Thiamine pyrophosphate + 3-Methyl-2-oxobutanoate => CO2, carbon dioxide + 2-Methyl-1-hydroxypropyl-ThPP | chloroplast | 1.2.4.4 | lcl_JAFBII010000005.1_prot_KAH7680796.1_259 or lcl_JAFBII010000010.1_prot_KAH7671045.1_987 | -
R07601: rxn07432 | ThPP, Thiamine pyrophosphate + 4-Methyl-2-oxopentanoate => CO2, carbon dioxide + 3-Methyl-1-hydroxybutyl-ThPP | chloroplast | 1.2.4.4 | lcl_JAFBII010000005.1_prot_KAH7680796.1_259 or lcl_JAFBII010000010.1_prot_KAH7671045.1_987 | -
R07618: enzyme N6-(dihydrolipoyl)lysine:NAD+ oxidoreductase | NAD+ + Enzyme N6-(dihydrolipoyl)lysine <=> NADH + H+, proton + Enzyme N6-(lipoyl)lysine | chloroplast | 1.8.1.4 | lcl_JAFBII010000010.1_prot_KAH7670968.1_910 and lcl_JAFBII010000006.1_prot_KAH7678590.1_95 and At2g35370 and At4g33010 | -
R00238: acetyl-CoA:acetyl-CoA C-acetyltransferase | 2 [FA0705] CoA 2:0 [Acetyl coenzyme A] + 4 H+, proton <=> CoA + Acetoacetyl-CoA | chloroplast | 2.3.1.16, 2.3.1.9 | lcl_JAFBII010000005.1_prot_KAH7684135.1_3598 or lcl_JAFBII010000016.1_prot_KAH7660204.1_1274 or lcl_JAFBII010000016.1_prot_KAH7660205.1_1275 or lcl_JAFBII010000016.1_prot_KAH7660206.1_1273 | -
R01978: acetyl-CoA:acetoacetyl-CoA C-acetyltransferase (thioester-hydrolysing, carboxymethyl-forming) | H2O, water + [FA0705] CoA 2:0 [Acetyl coenzyme A] + Acetoacetyl-CoA => CoA + (S)-3-Hydroxy-3-methylglutaryl-CoA | chloroplast | 2.3.3.10 | Potri.003G120300 or Potri.001G111700 or Potri.003G120400 | -
R02085: (S)-3-hydroxy-3-methylglutaryl-CoA hydro-lyase (trans-3-methylglutaconyl-CoA-forming) | (S)-3-Hydroxy-3-methylglutaryl-CoA => H2O, water + 3-Methylglutaconyl-CoA | chloroplast | 4.2.1.18 | Potri.001G153300 or Potri.003G080800 | -
R04224: (S)-3-hydroxyisobutyryl-CoA hydro-lyase | H2O, water + 2-Methylprop-2-enoyl-CoA <=> (S)-3-Hydroxyisobutyryl-CoA | chloroplast | 4.2.1.17 | Naga_100220g12 or Naga_100034g21 or Naga_100466g3 or Naga_100113g7 or Naga_100196g7 or Naga_100268g10 or Naga_100001g38 or Naga_100006g36 or Naga_100006g32 | -
R05064: (S)-3-hydroxyisobutyryl-CoA hydrolase | H2O, water + (S)-3-Hydroxyisobutyryl-CoA => CoA + 4 H+, proton + (S)-3-Hydroxyisobutyrate | chloroplast | 3.1.2.4 | Potri.006G264200 or Potri.010G170200 or Potri.006G277300 or Potri.018G018800 or Potri.T131000 or Potri.018G004100 or Potri.T151600 or Potri.002G057700 or Potri.001G156900 or Potri.018G004200 or Potri.006G264250 or Potri.014G057400 or Potri.014G179000 or Potri.006G155700 | -
R04204: (2S,3S)-3-hydroxy-2-methylbutanoyl-CoA hydro-liase | (2S,3S)-3-Hydroxy-2-methylbutanoyl-CoA <=> H2O, water + 2-Methylbut-2-enoyl-CoA | chloroplast | 4.2.1.17 | Naga_100220g12 or Naga_100034g21 or Naga_100466g3 or Naga_100113g7 or Naga_100196g7 or Naga_100268g10 or Naga_100001g38 or Naga_100006g36 or Naga_100006g32 | -
R01360: (S)-3-hydroxy-3-methylglutaryl-CoA acetoacetate-lyase (acetyl-CoA-forming) | (S)-3-Hydroxy-3-methylglutaryl-CoA => [FA0705] CoA 2:0 [Acetyl coenzyme A] + 4 H+, proton + Acetoacetate | chloroplast | 4.1.3.4 | Potri.001G274100 or Potri.009G068600 or Potri.006G036800 or Potri.016G035100 | -
R00927: acetyl-CoA:propanoyl-CoA 2-C-acetyltransferase; | [FA0705] CoA 2:0 [Acetyl coenzyme A] + Propanoyl-CoA <=> CoA + 2-Methylacetoacetyl-CoA | chloroplast | 2.3.1.16, 2.3.1.9 | - | -
R02765: methylmalonyl-CoA epimerase | (R)-Methylmalonyl-CoA => (S)-Methylmalonyl-CoA | chloroplast | 5.1.99.1 | Potri.018G056200 | -